Organism: Escherichia coli O157:H7 str. TW14359
Category: Metabolite Pathway / Metabolic
Propagated by homology from SMP0001000

Summary
Histidine biosynthesis starts with a product of PRPP biosynthesis pathway, phosphoribosyl pyrophosphate which interacts with a hydrogen ion through an ATP phosphoribosyltransferase resulting in an pyrophosphate and a phosphoribosyl-ATP. The phosphoribosyl-ATP interacts with water through a phosphoribosyl-AMP cyclohydrolase / phosphoribosyl-ATP pyrophosphatase resulting in the release of pyrophosphate, hydrogen ion and a phosphoribosyl-AMP. The same enzyme proceeds to interact with phosphoribosyl-AMP and water resulting in a 1-(5'-Phosphoribosyl)-5-amino-4-imidazolecarboxamide. The product is then isomerized by a N-(5'-phospho-L-ribosyl-formimino)-5-amino-1-(5'-phosphoribosyl)-4-imidazolecarboxamide isomerase resulting in a PhosphoribosylformiminoAICAR-phosphate, which reacts with L-glutamine through an imidazole glycerol phosphate synthase resulting in a L-glutamic acid, hydrogen ion, 5-aminoimidazole-4-carboxamide and a D-erythro-imidazole-glycerol-phosphate. D-erythro-imidazole-glycerol-phosphate reacts with a imidazoleglycerol-phosphate dehydratase / histidinol-phosphatase, dehydrating the compound and resulting in a imidazole acetol-phosphate. Next, imidazole acetol-phosphate reacts with L-glutamic acid through a histidinol-phosphate aminotransferase, releasing oxoglutaric acid and L-histidinol-phosphate. The latter compound interacts with water and a imidazoleglycerol-phosphate dehydratase / histidinol-phosphatase resulting in L-histidinol and phosphate. L-histidinol interacts with a NAD-driven histidinol dehydrogenase resulting in a Histidinal. Histidinal in turn reacts with water in a NAD driven histidinal dehydrogenase resulting in L-Histidine. L-Histidine then represses ATP phosphoribosyltransferase, regulation its own biosynthesis.

References
PMID 3062174, PMID 8201624, PMID 9097040, PMID 3018428, PMID 9278503, PMID 3007936, PMID 2999081, PMID 2194167

Pathway: Secondary Metabolites: Histidine Biosynthesis (SMP0464932)